Phosphonate and phosphinate metabolism in Streptococcus pneumoniae (strain P1031)
Subsystem of Path2Models BMID000000140475, a genome-scale metabolic model of Streptococcus pneumoniae (strain P1031). It holds 1 reaction and 1 gene.
The model assigns no subsystems; reactions are grouped by the KEGG pathway of their KEGG reaction, so a group may be only a fragment of its pathway. Arrows are two-way because the pipeline did not curate directions.

reaction | equation | compartment | EC | gene rule | PMID
MNXR6705_i: Phosphonoacetate phosphonohydrolase | H2O + hydrogen phosphonatoacetate(2-) ⇌ H(+) + acetate + phosphate | intracellular | 3.11.1.2 | SPP_1623 | -